# Cardiolipin Biosynthesis CL(16:0/22:6(4Z,7Z,10Z,13Z,16Z,19Z)/22:6(4Z,7Z,10Z,13Z,16Z,19Z)/18:2(9Z,12Z)) (SMP0077683, PW078699)

Organism: Bos taurus
Category: Metabolic

## Reactions and transport
1. NADH + Dihydroxyacetone phosphate + Hydrogen Ion => NAD + Glycerol 3-phosphate; enzyme: Glycerol-3-phosphate dehydrogenase [NAD(+)], cytoplasmic (GPD1)
2. Palmityl-CoA + Glycerol 3-phosphate => Coenzyme A + LPA(16:0/0:0); enzyme: Dihydroxyacetone phosphate acyltransferase (GNPAT)
3. Docosahexaenoyl-CoA + LPA(16:0/0:0) => Coenzyme A + PA(16:0/22:6(4Z,7Z,10Z,13Z,16Z,19Z)); enzyme: 1-acyl-sn-glycerol-3-phosphate acyltransferase delta (AGPAT4)
4. Transport: PA(16:0/22:6(4Z,7Z,10Z,13Z,16Z,19Z)) [Mitochondrial Outer Membrane] => PA(16:0/22:6(4Z,7Z,10Z,13Z,16Z,19Z)) [Mitochondrial Inner Membrane]
5. Cytidine triphosphate + PA(16:0/22:6(4Z,7Z,10Z,13Z,16Z,19Z)) => CDP-DG(16:0/22:6(4Z,7Z,10Z,13Z,16Z,19Z)) + Pyrophosphate; enzyme: Phosphatidate cytidylyltransferase 2 (CDS2); EC 2.7.7.41
6. CDP-DG(16:0/22:6(4Z,7Z,10Z,13Z,16Z,19Z)) + Glycerol 3-phosphate => Cytidine monophosphate + PGP(16:0/22:6(4Z,7Z,10Z,13Z,16Z,19Z)); enzyme: CDP-diacylglycerol--glycerol-3-phosphate 3-phosphatidyltransferase, mitochondrial (PGS1); EC 2.7.8.5
7. Water + PGP(16:0/22:6(4Z,7Z,10Z,13Z,16Z,19Z)) => PG(16:0/22:6(4Z,7Z,10Z,13Z,16Z,19Z)) + Phosphate; enzyme: Protein tyrosine phosphatase, mitochondrial 1 (PTPMT1)
8. CDP-DG(22:6(4Z,7Z,10Z,13Z,16Z,19Z)/18:2(9Z,12Z)) + PG(16:0/22:6(4Z,7Z,10Z,13Z,16Z,19Z)) => Cytidine monophosphate + CL(16:0/22:6(4Z,7Z,10Z,13Z,16Z,19Z)/22:6(4Z,7Z,10Z,13Z,16Z,19Z)/18:2(9Z,12Z)); enzyme: CRLS1 protein (CRLS1)

## Linked pathways
Glycolysis via Dihydroxyacetone phosphate

## Proteins
Glycerol-3-phosphate dehydrogenase [NAD(+)], cytoplasmic (GPD1, Q5EA88); Phosphatidate cytidylyltransferase 2 (CDS2, A0JNC1); Dihydroxyacetone phosphate acyltransferase (GNPAT, A4IF87); CDP-diacylglycerol--glycerol-3-phosphate 3-phosphatidyltransferase, mitochondrial (PGS1, Q2KJ28); CRLS1 protein (CRLS1, A5PJS7); Protein tyrosine phosphatase, mitochondrial 1 (PTPMT1, Q2NKZ7); 1-acyl-sn-glycerol-3-phosphate acyltransferase delta (AGPAT4, Q5E9R2)

## Metabolites
CDP-DG(16:0/22:6(4Z,7Z,10Z,13Z,16Z,19Z)); CDP-DG(22:6(4Z,7Z,10Z,13Z,16Z,19Z)/18:2(9Z,12Z)); CL(16:0/22:6(4Z,7Z,10Z,13Z,16Z,19Z)/22:6(4Z,7Z,10Z,13Z,16Z,19Z)/18:2(9Z,12Z)); Coenzyme A; Cytidine monophosphate; Cytidine triphosphate; Dihydroxyacetone phosphate; Docosahexaenoyl-CoA; Glycerol 3-phosphate; Hydrogen Ion; LPA(16:0/0:0); NAD; NADH; PA(16:0/22:6(4Z,7Z,10Z,13Z,16Z,19Z)); PG(16:0/22:6(4Z,7Z,10Z,13Z,16Z,19Z)); PGP(16:0/22:6(4Z,7Z,10Z,13Z,16Z,19Z)); Palmityl-CoA; Phosphate; Pyrophosphate; Water

## Summary
Cardiolipin (CL) is an important component of the inner mitochondrial membrane where it constitutes about 20% of the total lipid composition. It is essential for the optimal function of numerous enzymes that are involved in mitochondrial energy metabolism. (Wikipedia) Cardiolipin biosynthesis occurs mainly in the mitochondria, but there also exists an alternative synthesis route for CDP-diacylglycerol that takes place in the endoplasmic reticulum. This second route may supplement this pathway. All membrane-localized enzymes are coloured dark green in the image. First, dihydroxyacetone phosphate (or glycerone phosphate) from glycolysis is used by the cytosolic enzyme glycerol-3-phosphate dehydrogenase [NAD(+)] to synthesize sn-glycerol 3-phosphate. Second, the mitochondrial outer membrane enzyme glycerol-3-phosphate acyltransferase esterifies an acyl-group to the sn-1 position of sn-glycerol 3-phosphate to form 1-acyl-sn-glycerol 3-phosphate (lysophosphatidic acid or LPA). Third, the enzyme 1-acyl-sn-glycerol-3-phosphate acyltransferase converts LPA into phosphatidic acid (PA or 1,2-diacyl-sn-glycerol 3-phosphate) by esterifying an acyl-group to the sn-2 position of the glycerol backbone. PA is then transferred to the inner mitochondrial membrane to continue cardiolipin synthesis. Fourth, magnesium-dependent phosphatidate cytidylyltransferase catalyzes the conversion of PA into CDP-diacylglycerol. Fifth, CDP-diacylglycerol--glycerol-3-phosphate 3-phosphatidyltransferase synthesizes phosphatidylglycerophosphate (PGP). Sixth, phosphatidylglycerophosphatase and protein-tyrosine phosphatase dephosphorylates PGP to form phosphatidylglycerol (PG). Last, cardiolipin synthase catalyzes the synthesis of cardiolipin by transferring a phosphatidyl group from a second CDP-diacylglycerol to PG. It requires a divalent metal cation cofactor.